GCA_013304445.1 (dienerlab/2026_strain_course): pyrimidine deoxyribonucleotides biosynthesis from CTP
Organism: an organism or community that the file does not name
41 reactions and 18 genes.

- H2O + ATP → Phosphate + H+ + ADP in the cytosol. ATP phosphohydrolase (protein-secreting) (EC 7.1.2.2), encoded by JAAITA010000007_1_103 or JAAITA010000011_1_77 or JAAITA010000016_1_17 or JAAITA010000001_1_230 or JAAITA010000001_1_72 or JAAITA010000002_1_197 or JAAITA010000010_1_57 or JAAITA010000011_1_71 or JAAITA010000023_1_4 or JAAITA010000035_1_2.
- ATP + 2'-Deoxy-5-hydroxymethylcytidine-5'-diphosphate ⇌ ADP + 2'-Deoxy-5-hydroxymethylcytidine-5'-triphosphate in the cytosol. ATP:2'-deoxy-5-hydroxymethylcytidine-5'-diphosphate phosphotransferase (EC 2.7.4.6), encoded by JAAITA010000003_1_140.
- ADP + 2'-Deoxy-5-hydroxymethylcytidine-5'-diphosphate ⇌ H+ + ATP + 5-Hydroxymethyldeoxycytidylate in the cytosol. ATP:5-hydroxymethyldeoxycytidylate phosphotransferase (EC 2.7.4.12, 2.7.4.13, 2.7.4.9), no gene assigned.
- ATP + UDP ⇌ ADP + UTP in the cytosol. ATP:UDP phosphotransferase (EC 2.7.4.6), encoded by JAAITA010000003_1_140.
- H2O + UTP → Phosphate + H+ + UDP in the cytosol. UTP phosphohydrolase (EC 3.6.1.15), no gene assigned.
- ATP + GDP ⇌ ADP + GTP in the cytosol. ATP:GDP phosphotransferase (EC 2.7.4.6), encoded by JAAITA010000003_1_140.
- H2O + GTP → Phosphate + H+ + GDP in the cytosol. GTP phosphohydrolase (vesicle-releasing) (EC 3.6.1.15), no gene assigned.
- H2O + TPP → Phosphate + 2 H+ + Thiamine phosphate in the cytosol. Thiamin diphosphate phosphohydrolase (EC 3.6.1.15), no gene assigned.
- H+ + ATP + dGMP ⇌ ADP + dGDP in the cytosol. ATP:(d)GMP phosphotransferase (EC 2.7.4.8), encoded by JAAITA010000021_1_39.
- ATP + dGDP ⇌ ADP + dGTP in the cytosol. ATP:dGDP phosphotransferase (EC 2.7.4.6), encoded by JAAITA010000003_1_140.
- H2O + dGTP → Phosphate + H+ + dGDP in the cytosol. nucleoside triphosphate phosphohydrolase (EC 3.6.1.15), no gene assigned.
- ATP + Deoxynucleoside phosphate ⇌ ADP + Deoxynucleoside diphosphate in the cytosol. ATP:deoxynucleoside-phosphate phosphotransferase (EC 2.7.4.25, 2.7.4.14, 2.7.4.13), encoded by JAAITA010000008_1_85.
- H2O + XTP → Phosphate + H+ + XDP in the cytosol. nucleoside-triphosphatase (XTP) (EC 3.6.1.15), no gene assigned.
- H2O + H+ + CMP → NH3 + UMP in the cytosol. dCMP deaminase (CMP) (EC 3.5.4.12), encoded by JAAITA010000007_1_31.
- ATP + NDP ⇌ ADP + NTP in the cytosol. ATP:nucleoside-diphosphate phosphotransferase (EC 2.7.4.6), encoded by JAAITA010000003_1_140.
- H2O + NTP → Phosphate + H+ + NDP in the cytosol. NTP phosphohydrolase (EC 3.6.1.15), no gene assigned.
- H2O + CTP → Phosphate + H+ + CDP in the cytosol. CTP phosphohydrolase (EC 3.6.1.15), no gene assigned.
- ATP + CDP ⇌ ADP + CTP in the cytosol. ATP:CDP phosphotransferase (EC 2.7.4.6), encoded by JAAITA010000003_1_140.
- CDP + trdrd → H2O + dCDP + trdox in the cytosol. 2'-Deoxycytidine diphosphate:oxidized-thioredoxin 2'-oxidoreductase (EC 1.17.4.1), encoded by JAAITA010000001_1_115 and JAAITA010000001_1_116.
- H2O + dCDP → Phosphate + 2 H+ + dCMP in the cytosol. dCDP nucleotidohydrolase (EC 3.6.1.9, 3.6.1.12, 3.6.1.65), encoded by JAAITA010000005_1_78.
- H2O + H+ + dCMP → NH3 + dUMP in the cytosol. dCMP aminohydrolase (EC 3.5.4.12), encoded by JAAITA010000007_1_31.
- H+ + ATP + dUMP ⇌ ADP + dUDP in the cytosol. ATP:dUMP phosphotransferase (EC 2.7.4.12, 2.7.4.13, 2.7.4.9), no gene assigned.
- ATP + dUDP ⇌ ADP + dUTP in the cytosol. ATP:dUDP phosphotransferase (EC 2.7.4.6), encoded by JAAITA010000003_1_140.
- H2O + dUTP → Phosphate + H+ + dUDP in the cytosol. dUTP nucleotidohydrolase (EC 3.6.1.15), no gene assigned.
- 5-10-Methylenetetrahydrofolate + dUMP → Dihydrofolate + dTMP in the cytosol. 5,10-Methylenetetrahydrofolate:dUMP C-methyltransferase (EC 2.1.1.45), encoded by JAAITA010000004_1_139.
- H+ + ATP + dTMP ⇌ ADP + dTDP in the cytosol. ATP:dTMP phosphotransferase (EC 2.7.4.12, 2.7.4.13, 2.7.4.9), no gene assigned.
- ATP + dTDP ⇌ ADP + TTP in the cytosol. ATP:dTDP phosphotransferase (EC 2.7.4.6), encoded by JAAITA010000003_1_140.
- H2O + TTP → Phosphate + H+ + dTDP in the cytosol. NUCLEOSIDE-TRIPHOSPHATASE-RXN (EC 3.6.1.15), no gene assigned.
- 5-10-Methylenetetrahydrofolate + dUMP + FMNH2 ⇌ H+ + FMN + Tetrahydrofolate + dTMP in the cytosol. TMDSf (EC 2.1.1.45), encoded by JAAITA010000004_1_139.
- ATP + dCDP ⇌ ADP + dCTP in the cytosol. ATP:dCDP phosphotransferase (EC 2.7.4.6), encoded by JAAITA010000003_1_140.
- H2O + dCTP → Phosphate + H+ + dCDP in the cytosol. nucleoside triphosphate phosphohydrolase (EC 3.6.1.15), no gene assigned.
- H2O + trdox + 2'-Deoxyribonucleoside diphosphate ⇌ trdrd + Ribonucleoside diphosphate in the cytosol. 2'-Deoxyribonucleoside diphosphate:oxidized-thioredoxin 2'-oxidoreductase (EC 1.17.4.1), encoded by JAAITA010000001_1_115 and JAAITA010000001_1_116.
- ADP + trdrd → H2O + dADP + trdox in the cytosol. 2'-Deoxyadenosine 5'-diphosphate:oxidized-thioredoxin 2'-oxidoreductase (EC 1.17.4.1), encoded by JAAITA010000001_1_115 and JAAITA010000001_1_116.
- ATP + dADP ⇌ ADP + dATP in the cytosol. ATP:dADP phosphotransferase (EC 2.7.4.6), encoded by JAAITA010000003_1_140.
- H2O + dATP → Phosphate + H+ + dADP in the cytosol. nucleoside triphosphate phosphohydrolase (EC 3.6.1.15), no gene assigned.
- GDP + trdrd → H2O + dGDP + trdox in the cytosol. 2'-Deoxyguanosine 5'-diphosphate:oxidized-thioredoxin 2'-oxidoreductase (EC 1.17.4.1), encoded by JAAITA010000001_1_115 and JAAITA010000001_1_116.
- UDP + trdrd → H2O + dUDP + trdox in the cytosol. 2'-Deoxyuridine 5'-diphosphate:oxidized-thioredoxin 2'-oxidoreductase (EC 1.17.4.1), encoded by JAAITA010000001_1_115 and JAAITA010000001_1_116.
- H2O + ITP → Phosphate + H+ + IDP in the cytosol. ITP phosphohydrolase (EC 3.6.1.15), no gene assigned.
- ATP + IDP ⇌ ADP + ITP in the cytosol. ATP:IDP phosphotransferase (EC 2.7.4.6), encoded by JAAITA010000003_1_140.
- ATP + dIDP ⇌ ADP + dITP in the cytosol. ATP:dIDP phosphotransferase (EC 2.7.4.6), encoded by JAAITA010000003_1_140.
- H2O + dITP → Phosphate + H+ + dIDP in the cytosol. nucleoside-triphosphatase (dITP) (EC 3.6.1.15), no gene assigned.

Genes: JAAITA010000007_1_103, JAAITA010000011_1_77, JAAITA010000016_1_17, JAAITA010000001_1_230, JAAITA010000001_1_72, JAAITA010000002_1_197, JAAITA010000010_1_57, JAAITA010000011_1_71, JAAITA010000023_1_4, JAAITA010000035_1_2, JAAITA010000003_1_140, JAAITA010000007_1_31, JAAITA010000005_1_78, JAAITA010000021_1_39, JAAITA010000004_1_139, JAAITA010000001_1_115, JAAITA010000001_1_116, JAAITA010000008_1_85